One subsystem of ModelinRefCondition_peptido_syn (SystemsBioinformatics/cbmpy), a genome-scale metabolic model of an organism or community that the file does not name: 7 reactions.
The model file names no subsystems; reactions are grouped by the subsystem or pathway that their identifiers have in BiGG, VMH, KEGG or MetaCyc, so a group may be only a fragment of its pathway.

reaction | equation | compartment | EC | gene rule | PMID
1,4-dihydroxy-2-naphthoate phytyltransferase | 2 Oxidized ferredoxin + Phytyl diphosphate + 1,4-Dihydroxy-2-naphthoate -> H+ + CO2 + Diphosphate + 2 Reduced ferredoxin + Demethylphylloquinone | cytosol | - | - | -
homogenitisate phytyltransferase | H+ + Homogentisate + Phytyl diphosphate -> CO2 + Diphosphate + 2-Methyl-6-phytylquinol | cytosol | 2.5.1.115 | - | -
tocopherol cyclase (d) | 2-Methyl-6-phytylquinol -> delta-Tocopherol | cytosol | 5.5.1.24 | - | -
tocopherol O-methyltransferase(2) | S-Adenosyl-L-methionine + delta-Tocopherol <-> H+ + S-Adenosyl-L-homocysteine + beta-Tocopherol | cytosol | 2.1.1.95 | - | -
2-methyl-6-phytylbenzoquinone methyltransferase | S-Adenosyl-L-methionine + 2-Methyl-6-phytylquinol <-> H+ + S-Adenosyl-L-homocysteine + 2,3-Dimethyl-5-phytylquinol | cytosol | 2.1.1.295 | - | -
tocopherol cyclase (g) | 2,3-Dimethyl-5-phytylquinol <-> gamma-Tocopherol | cytosol | 5.5.1.24 | - | -
tocopherol O-methyltransferase | S-Adenosyl-L-methionine + gamma-Tocopherol <-> H+ + S-Adenosyl-L-homocysteine + alpha-Tocopherol | cytosol | 2.1.1.95 | - | -

Subsystem: Ubiquinone and other pterpenoids biosynthesis